One subsystem of SRR9206313.asm1 (Gibbons-Lab/2021_microbiome_course_data), a genome-scale metabolic model of an organism or community that the file does not name: 17 reactions and 24 genes.
The model file names no subsystems; reactions are grouped by the subsystem or pathway that their identifiers have in BiGG, VMH, KEGG or MetaCyc, so a group may be only a fragment of its pathway.

1. 3-sulfino-alanine transaminase (irreversible), EC 2.6.1.1
   3-Sulfino-L-alanine + 2-Oxoglutarate + H+ ⇌ 3-Sulfinopyruvate + L-Glutamate  (cytosol)
   Genes: k141_47_33 or k141_51_11

2. Alanyl aminopeptidase (cys-gly), EC 3.4.11.1, 3.4.11.2, 3.4.11.23, 3.4.13.-, 3.4.13.18
   Cys Gly + H2O → L-Cysteine + Glycine  (cytosol)
   Genes: k141_12_41 or k141_52_14 or k141_97_12 or (k141_105_48 and k141_50_61)

3. Cysteine Desulfhydrase, EC 4.4.1.1, 4.4.1.28, 4.4.1.8
   L-Cysteine + H2O → Hydrogen sulfide + Ammonium + Pyruvate  (cytosol)
   Genes: k141_35_22 or k141_47_112 or k141_47_17

4. Cysteine synthase, EC 2.5.1.47, 2.5.1.65
   O-Acetyl-L-serine + Hydrogen sulfide → Acetate + L-Cysteine + H+  (cytosol)
   Genes: k141_16_7 or k141_27_11 or k141_35_22

5. Cysteine desulfurase
   L-Cysteine ⇌ L-Alanine + Sulfur  (cytosol)
   Genes: k141_11_5

6. Cysteine transaminase, EC 2.6.1.1, 2.6.1.3
   2-Oxoglutarate + L-Cysteine → L-Glutamate + Mercaptopyruvate  (cytosol)
   Genes: k141_130_32 or k141_47_33 or k141_51_11

7. Cysteine synthase, EC 2.5.1.47, 2.5.1.65
   O-Acetyl-L-serine + Hydrogen sulfide → Acetate + L-Cysteine + H+  (cytosol)
   Genes: k141_16_7

8. ASPA2
   3-Sulfino-L-alanine + 2-Oxoglutarate + H+ → 3-Sulfinopyruvate + L-Glutamate  (cytosol)
   Genes: k141_51_11

9. Sulfate adenyltransferase, EC 2.7.7.4
   ATP + GTP + H2O + Sulfate → Adenosine 5'-phosphosulfate + GDP + Phosphate + Diphosphate  (cytosol)
   Genes: k141_106_22 and k141_106_23

10. Adenylyl-sulfate kinase, EC 2.7.1.25
   Adenosine 5'-phosphosulfate + ATP → ADP + H+ + 3'-Phosphoadenylyl sulfate  (cytosol)
   Genes: k141_106_22 or k141_106_24 or (k141_106_22 and k141_106_23)

11. Phosphoadenylyl-sulfate reductase (thioredoxin), EC 1.8.4.8
   3'-Phosphoadenylyl sulfate + Reduced thioredoxin → 2 H+ + Adenosine 3',5'-bisphosphate + Sulfite + Oxidized thioredoxin  (cytosol)
   Genes: k141_110_71 or k141_72_162 or k141_99_45

12. 3',5'-bisphosphate nucleotidase, EC 3.1.3.7, 3.1.3.97
   H2O + Adenosine 3',5'-bisphosphate → AMP + Phosphate  (cytosol)
   Genes: k141_106_26

13. Sulfite reductase (NADPH2), EC 1.8.1.2
   5 H+ + 3 NADPH + Sulfite → 3 H2O + Hydrogen sulfide + 3 NADP+  (cytosol)
   Genes: k141_22_9

14. Serine O-acetyltransferase, EC 2.3.1.30
   Acetyl-CoA + L-Serine ⇌ O-Acetyl-L-serine + CoA  (cytosol)
   Genes: k141_85_12

15. Cysteine synthase  Thiosulfate, EC 2.5.1.47, 2.5.1.49, 4.2.99.8
   O-Acetyl-L-serine + Reduced thioredoxin + Thiosulfate → Acetate + L-Cysteine + H+ + Sulfite + Oxidized thioredoxin  (cytosol)
   Genes: k141_16_7 or k141_35_22

16. O-acetyl-L-serine sulfhydrylase, EC 2.5.1.47
   O-Acetyl-L-serine + Thiosulfate → Acetate + S-Sulfo-L-cysteine  (cytosol)
   Genes: k141_16_7 or k141_80_29

17. S-sulfo-L-cysteine sulfite lyase
   2 Reduced glutathione + S-Sulfo-L-cysteine → L-Cysteine + Oxidized glutathione + H+ + Sulfite  (cytosol)

Subsystem: Cysteine Metabolism